Beta-alanine metabolism in Streptococcus mitis SK569
Subsystem of AGORA2 Streptococcus mitis SK569, a genome-scale metabolic model of Streptococcus mitis SK569, version 2.01. It holds 5 reactions and 9 genes.

1. 2,2-iminodipropanoate:NAD+ oxidoreductase (L-alanine-forming)
   Alanopine + H2O + NAD+ ⇌ L-alanine + H+ + NADH + Pyruvate  (cytosol)
   Genes: WP_004244387.1

2. N-(D-1-carboxyethyl)-beta-alanine:NAD+ oxidoreductase(beta-alanine-forming)
   beta-Alanopine + H2O + NAD+ ⇌ beta-alanine + H+ + NADH + Pyruvate  (cytosol)
   Genes: HMPREF9959_RS03060 or HMPREF9959_RS03640 or WP_000162478.1

3. beta-Alanyl-N(pai)-methyl-L-histidine hydrolase
   Anserine + H2O ⇌ 3-Methylhistidine + beta-alanine  (cytosol)
   Genes: HMPREF9959_RS07235

4. N-Acetyl-beta-alanine amidohydrolase
   H2O + N-Acetyl-beta-alanine ⇌ Acetate + beta-alanine  (cytosol)
   Genes: WP_001134548.1 or HMPREF9959_RS06275

5. Aminobutyraldehyde Dehydrogenase, EC 1.2.1.-, 1.2.1.19, 1.2.1.3
   4-Aminobutanal + H2O + NAD+ → 4-Aminobutanoate + 2 H+ + NADH  (cytosol)
   Genes: HMPREF9959_RS09580 or WP_000542498.1
   Rhea 19108; KEGG R02549; MetaNetX MNXR95191

Genes: WP_004244387.1, HMPREF9959_RS09580, WP_000542498.1, HMPREF9959_RS07235, HMPREF9959_RS03060, HMPREF9959_RS03640, WP_000162478.1, WP_001134548.1, HMPREF9959_RS06275